# Ubiquinone and other terpenoid-quinone biosynthesis - Listeria monocytogenes EGD (serotype 1/2a)
KEGG pathway lmod00130
Organism: Listeria monocytogenes EGD (serotype 1/2a) (Prokaryotes > Bacteria > Bacilli > Listeria)
Projected from a reference pathway through KEGG orthologs, so not all of it need apply to this organism.
Class: Metabolism > Metabolism of cofactors and vitamins

Ubiquinone (UQ), also called coenzyme Q, and plastoquinone (PQ) are electron carriers in oxidative phosphorylation and photosynthesis, respectively. The quinoid nucleus of ubiquinone is derived from the shikimate pathway; 4-hydroxybenzoate is directly formed from chorismate in bacteria, while it can be formed from either chorismate or tyrosine in yeast. The following biosynthesis of terpenoid moiety involves reactions of prenylation, decarboxylation, and three hydroxylations alternating with three methylations. The order of these reactions are somewhat different between bacteria and yeast. Phylloquinone (vitamin K1), menaquinone (vitamin K2), and tocopherol (vitamin E) are fat-soluble vitamins. Phylloquinone is a compound present in all photosynthetic plants serving as a cofactor for photosystem I-mediated electron transport. Menaquinone is an obligatory component of the electron-transfer pathway in bacteria.

## Menaquinone biosynthesis, chorismate (+ polyprenyl-PP) => menaquinol (module M00116, complete in this genome)
Step 1: Chorismate <=> Isochorismate (R01717, EC 5.4.4.2). Catalysed by menaquinone-specific isochorismate synthase: menF (LMON_1743).
Step 2: Isochorismate => 2-Succinyl-5-enolpyruvyl-6-hydroxy-3-cyclohexene-1-carboxylate. Isochorismate + 2-Oxoglutarate <=> 2-Succinyl-5-enolpyruvyl-6-hydroxy-3-cyclohexene-1-carboxylate + CO2 (R08165, EC 2.2.1.9). Catalysed by 2-succinyl-5-enolpyruvyl-6-hydroxy-3-cyclohexene-1-carboxylate synthase: menD (LMON_1742).
Step 3: 2-Succinyl-5-enolpyruvyl-6-hydroxy-3-cyclohexene-1-carboxylate => (1R,6R)-6-Hydroxy-2-succinylcyclohexa-2,4-diene-1-carboxylate. 2-Succinyl-5-enolpyruvyl-6-hydroxy-3-cyclohexene-1-carboxylate <=> (1R,6R)-6-Hydroxy-2-succinylcyclohexa-2,4-diene-1-carboxylate + Pyruvate (R08166, EC 4.2.99.20). Catalysed by 2-succinyl-6-hydroxy-2,4-cyclohexadiene-1-carboxylate synthase: LMON_1741.
Step 4: (1R,6R)-6-Hydroxy-2-succinylcyclohexa-2,4-diene-1-carboxylate => 2-Succinylbenzoate. 2-Succinylbenzoate + H2O <=> (1R,6R)-6-Hydroxy-2-succinylcyclohexa-2,4-diene-1-carboxylate (R04031, EC 4.2.1.113). Catalysed by o-succinylbenzoate synthase: LMON_2532.
Step 5: 2-Succinylbenzoate => 2-Succinylbenzoyl-CoA. ATP + 2-Succinylbenzoate + CoA <=> AMP + Diphosphate + 2-Succinylbenzoyl-CoA (R04030, EC 6.2.1.26). Catalysed by o-succinylbenzoate---CoA ligase: menE (LMON_1739).
Step 6: 2-Succinylbenzoyl-CoA <=> 1,4-Dihydroxy-2-naphthoyl-CoA. 2-Succinylbenzoyl-CoA <=> 1,4-Dihydroxy-2-naphthoyl-CoA + H2O (R07263, EC 4.1.3.36). Catalysed by naphthoate synthase: menB (LMON_1740).
Step 7: 1,4-Dihydroxy-2-naphthoyl-CoA => 1,4-Dihydroxy-2-naphthoate. 1,4-Dihydroxy-2-naphthoyl-CoA + H2O <=> 1,4-Dihydroxy-2-naphthoate + CoA (R07262, EC 3.1.2.28). Catalysed by 1,4-dihydroxy-2-naphthoyl-CoA hydrolase: LMON_2397.
Step 8: 1,4-Dihydroxy-2-naphthoate + all-trans-Polyprenyl diphosphate => Demethylmenaquinol. all-trans-Polyprenyl diphosphate + 1,4-Dihydroxy-2-naphthoate <=> Demethylmenaquinol + Diphosphate + CO2 (R10757, EC 2.5.1.74). Catalysed by 1,4-dihydroxy-2-naphthoate polyprenyltransferase: LMON_1744.
Step 9: Demethylmenaquinol => Menaquinol. Demethylmenaquinol + S-Adenosyl-L-methionine <=> Menaquinol + S-Adenosyl-L-homocysteine (R09736, EC 2.1.1.163). Catalysed by demethylmenaquinone methyltransferase / 2-methoxy-6-polyprenyl-1,4-benzoquinol methylase: ubiE (LMON_1999).

## Further reactions
  2-Methoxy-6-all-trans-polyprenyl-1,4-benzoquinol => 5-Methoxy-2-methyl-3-(all-trans-polyprenyl)benzene-1,4-diol. S-Adenosyl-L-methionine + 2-Methoxy-6-all-trans-polyprenyl-1,4-benzoquinol <=> S-Adenosyl-L-homocysteine + 5-Methoxy-2-methyl-3-(all-trans-polyprenyl)benzene-1,4-diol (R09737, EC 2.1.1.201). Catalysed by demethylmenaquinone methyltransferase / 2-methoxy-6-polyprenyl-1,4-benzoquinol methylase: ubiE.
  Phylloquinone => Phylloquinol. Phylloquinone + NADH + H+ <=> Phylloquinol + NAD+ (R03816, EC 1.6.5.2). Catalysed by NAD(P)H dehydrogenase (quinone): LMON_1856; NAD(P)H dehydrogenase (quinone): LMON_0444.
  Menaquinone => Menaquinol. Menaquinone + H+ + NADH <=> Menaquinol + NAD+ (R02964, EC 1.6.5.2). Catalysed by NAD(P)H dehydrogenase (quinone): LMON_1856; NAD(P)H dehydrogenase (quinone): LMON_0444.
  2-Polyprenyl-6-methoxy-1,4-benzoquinone + S-Adenosyl-L-methionine <=> 2-Polyprenyl-3-methyl-6-methoxy-1,4-benzoquinone + S-Adenosyl-L-homocysteine (R08774). Catalysed by demethylmenaquinone methyltransferase / 2-methoxy-6-polyprenyl-1,4-benzoquinol methylase: ubiE.

## Compounds on the reference map, across all species
L-Tyrosine; 4-Hydroxybenzoate; p-Coumaroyl-CoA; Chorismate; Geranyl diphosphate; Geranylgeranyl diphosphate; Ubiquinol; trans-Cinnamate; Homogentisate; 4-Coumarate; Menaquinone; Isochorismate; 3-(4-Hydroxyphenyl)pyruvate; Phylloquinone; alpha-Tocopherol; gamma-Tocopherol; 2-Succinylbenzoate; 4-Hydroxybenzoyl-CoA; 2-Succinylbenzoyl-CoA; Phylloquinol; 1,4-Dihydroxy-2-naphthoate; (R)-3-(4-Hydroxyphenyl)lactate; 4-(beta-D-Glucosyloxy)benzoate; all-trans-Nonaprenyl diphosphate; Phytyl diphosphate; 2-Polyprenylphenol; (1R,6R)-6-Hydroxy-2-succinylcyclohexa-2,4-diene-1-carboxylate; Menaquinol; all-trans-Polyprenyl diphosphate; 4-Hydroxy-3-polyprenylbenzoate; Vitamin K1 epoxide; Spirodilactone; Geranylhydroquinone; 2-Phytyl-1,4-naphthoquinone; delta-Tocopherol; beta-Tocopherol; alpha-Tocotrienol; beta-Tocotrienol; gamma-Tocotrienol; delta-Tocotrienol; 1,4-Dihydroxy-2-naphthoyl-CoA; 2-Methyl-6-phytylquinol; 2,3-Dimethyl-5-phytylquinol; 2-Succinyl-5-enolpyruvyl-6-hydroxy-3-cyclohexene-1-carboxylate; Plastoquinol-9; Futalosine; Dehypoxanthine futalosine; Cyclic dehypoxanthine futalosine; 1,4-Dihydroxy-6-naphthoate; Shikonin; 2-Polyprenyl-6-hydroxyphenol; 2-Polyprenyl-6-methoxyphenol; 3,4-Dihydroxy-5-polyprenylbenzoate; 3-Methoxy-4-hydroxy-5-polyprenylbenzoate; 2-Methyl-6-solanyl-1,4-benzoquinol; Geranyl-hydroxybenzoate; 3''-Hydroxy-geranylhydroquinone; Deoxyshikonin; Dihydroechinofuran; Dihydroshikonofuran; Demethylmenaquinol; 2-Methoxy-6-all-trans-polyprenyl-1,4-benzoquinol; 5-Methoxy-2-methyl-3-(all-trans-polyprenyl)benzene-1,4-diol; 2,3-Epoxymenaquinone; 6-Geranylgeranyl-2-methylbenzene-1,4-diol; 6-Geranylgeranyl-2,3-dimethylbenzene-1,4-diol; 3-[(1-Carboxyvinyl)oxy]benzoate; 6-Amino-6-deoxyfutalosine; Demethylphylloquinol; 3-Demethylubiquinol; 2-Carboxy-1,4-naphthoquinone

## Modules complete in this genome
  Menaquinone biosynthesis, chorismate (+ polyprenyl-PP) => menaquinol (M00116)

## Related pathways
  Oxidative phosphorylation; Phenylalanine, tyrosine and tryptophan biosynthesis; Terpenoid backbone biosynthesis
